Pathway: Riboflavin metabolism - Leclercia sp. LSNIH3
KEGG pathway leh00740
Organism: Leclercia sp. LSNIH3 (Prokaryotes > Bacteria > Enterobacteria > Leclercia)
Derived from the reference map by orthology, which does not show that the pathway is active here.
Class: Metabolism > Metabolism of cofactors and vitamins

Riboflavin biosynthesis, plants and bacteria, GTP => riboflavin/FMN/FAD (module M00125, complete in this genome):
Step 1: GTP => 2,5-Diamino-6-(5-phospho-D-ribosylamino)pyrimidin-4(3H)-one. GTP + 4 H2O <=> Formate + 2,5-Diamino-6-(5-phospho-D-ribosylamino)pyrimidin-4(3H)-one + 2 Orthophosphate (R00425, EC 3.5.4.25). Catalysed by GTP cyclohydrolase II: ribA (C3F35_21825).
Step 2: 2,5-Diamino-6-(5-phospho-D-ribosylamino)pyrimidin-4(3H)-one => 5-Amino-6-(5'-phosphoribosylamino)uracil. 2,5-Diamino-6-(5-phospho-D-ribosylamino)pyrimidin-4(3H)-one + H2O <=> 5-Amino-6-(5'-phosphoribosylamino)uracil + Ammonia (R03459, EC 3.5.4.26). Catalysed by diaminohydroxyphosphoribosylaminopyrimidine deaminase / 5-amino-6-(5-phosphoribosylamino)uracil reductase: C3F35_06680.
Step 3: 5-Amino-6-(5'-phosphoribosylamino)uracil => 5-Amino-6-(5'-phospho-D-ribitylamino)uracil. 5-Amino-6-(5'-phospho-D-ribitylamino)uracil + NADP+ <=> 5-Amino-6-(5'-phosphoribosylamino)uracil + NADPH + H+ (R03458, EC 1.1.1.193). Catalysed by diaminohydroxyphosphoribosylaminopyrimidine deaminase / 5-amino-6-(5-phosphoribosylamino)uracil reductase: C3F35_06680.
Step 4: 5-Amino-6-(5'-phospho-D-ribitylamino)uracil => 5-Amino-6-(1-D-ribitylamino)uracil. 5-Amino-6-(5'-phospho-D-ribitylamino)uracil + H2O <=> 5-Amino-6-(1-D-ribitylamino)uracil + Orthophosphate (R07280, EC 3.1.3.104). Catalysed by FMN hydrolase / 5-amino-6-(5-phospho-D-ribitylamino)uracil phosphatase: C3F35_04400; FMN hydrolase / 5-amino-6-(5-phospho-D-ribitylamino)uracil phosphatase: C3F35_12765.
Step 5: New starting compound: D-Ribulose 5-phosphate => L-3,4-Dihydroxybutan-2-one 4-phosphate. D-Ribulose 5-phosphate <=> L-3,4-Dihydroxybutan-2-one 4-phosphate + Formate (R07281, EC 4.1.99.12). Catalysed by 3,4-dihydroxy 2-butanone 4-phosphate synthase: ribB (C3F35_15290).
Step 6: 5-Amino-6-(1-D-ribitylamino)uracil + L-3,4-Dihydroxybutan-2-one 4-phosphate => 6,7-Dimethyl-8-(D-ribityl)lumazine. 5-Amino-6-(1-D-ribitylamino)uracil + L-3,4-Dihydroxybutan-2-one 4-phosphate <=> 6,7-Dimethyl-8-(D-ribityl)lumazine + 2 H2O + Orthophosphate (R04457, EC 2.5.1.78). Catalysed by 6,7-dimethyl-8-ribityllumazine synthase: C3F35_06675.
Step 7: 6,7-Dimethyl-8-(D-ribityl)lumazine => Riboflavin. 2 6,7-Dimethyl-8-(D-ribityl)lumazine <=> Riboflavin + 5-Amino-6-(1-D-ribitylamino)uracil (R00066, EC 2.5.1.9). Catalysed by riboflavin synthase: C3F35_01675.
Step 8: Riboflavin => FMN. ATP + Riboflavin <=> ADP + FMN (R00549, EC 2.7.1.26). Catalysed by riboflavin kinase / FMN adenylyltransferase: C3F35_08320.
Step 9: FMN => FAD. ATP + FMN <=> Diphosphate + FAD (R00161, EC 2.7.7.2). Catalysed by riboflavin kinase / FMN adenylyltransferase: C3F35_08320.

Further reactions:
  FMN => Riboflavin. FMN + H2O <=> Riboflavin + Orthophosphate (R00548, EC 3.1.3.102, 3.1.3.2). Catalysed by acid phosphatase (class B): aphA (C3F35_10320); FMN hydrolase / 5-amino-6-(5-phospho-D-ribitylamino)uracil phosphatase: C3F35_04400; FMN hydrolase / 5-amino-6-(5-phospho-D-ribitylamino)uracil phosphatase: C3F35_12765.
  Riboflavin => Reduced riboflavin. Reduced riboflavin + NADP+ <=> Riboflavin + NADPH + H+ (R05707, EC 1.5.1.41). Catalysed by NAD(P)H-flavin reductase: C3F35_12900.
  FMN => Reduced FMN. Reduced FMN + NAD+ <=> FMN + NADH + H+ (R05705, EC 1.5.1.36, 1.5.1.39, 1.5.1.41). Catalysed by flavin reductase (NADH): hpaC (C3F35_08745); NAD(P)H-flavin reductase: C3F35_12900; FMN reductase [NAD(P)H]: C3F35_04505.
  Dimethylallyl phosphate + Reduced FMN => Prenylated FMNH2. Dimethylallyl phosphate + Reduced FMN <=> Prenylated FMNH2 + Orthophosphate (R11225, EC 2.5.1.129). Catalysed by flavin prenyltransferase: C3F35_07060, C3F35_18855.
  FMN => Reduced FMN. Reduced FMN + NADP+ <=> FMN + NADPH + H+ (R05706, EC 1.5.1.38, 1.5.1.39). Catalysed by FMN reductase: C3F35_03775; FMN reductase [NAD(P)H]: C3F35_04505.
  Riboflavin => Reduced riboflavin. Reduced riboflavin + NAD+ <=> Riboflavin + NADH + H+ (R09750, EC 1.5.1.36, 1.5.1.41). Catalysed by flavin reductase (NADH): hpaC; NAD(P)H-flavin reductase: C3F35_12900.
  FAD => FADH2. FADH2 + NAD+ <=> FAD + NADH + H+ (R09748, EC 1.5.1.36). Catalysed by flavin reductase (NADH): hpaC.
  Dimethylallyl diphosphate => Dimethylallyl phosphate. Dimethylallyl diphosphate + H2O <=> Dimethylallyl phosphate + Orthophosphate (R12896, EC 3.6.1.-). Catalysed by ADP-ribose diphosphatase: C3F35_15340; phosphatase NudJ: C3F35_02540.
  Prenol => Dimethylallyl phosphate. Prenol + ATP <=> Dimethylallyl phosphate + ADP (R12897, EC 2.7.1.-). Catalysed by hydroxyethylthiazole kinase: C3F35_19605.

Modules complete in this genome:
  Riboflavin biosynthesis, plants and bacteria, GTP => riboflavin/FMN/FAD (M00125)
